L-homoserine biosynthesis in an organism or community that the file does not name
Subsystem of C_comes_ATCC27758 (cumbof/muODE), a genome-scale metabolic model of an organism or community that the file does not name. It holds 4 reactions and 3 genes.

1. ATP:L-aspartate 4-phosphotransferase, EC 2.7.2.4
   ATP + L-Aspartate <-> ADP + 4-Phospho-L-aspartate  (cytosol)
   Genes: NZ_DS499549_1_65

2. L-Aspartate-4-semialdehyde:NADP+ oxidoreductase (phosphorylating), EC 1.2.1.11
   Phosphate + NADP + L-Aspartate4-semialdehyde <-> H+ + NADPH + 4-Phospho-L-aspartate  (cytosol)
   Genes: NZ_DS499547_1_94

3. L-Homoserine:NAD+ oxidoreductase, EC 1.1.1.3
   H+ + NADH + L-Aspartate4-semialdehyde -> NAD + L-Homoserine  (cytosol)
   Genes: NZ_DS499541_1_90

4. L-Homoserine:NADP+ oxidoreductase, EC 1.1.1.3
   H+ + NADPH + L-Aspartate4-semialdehyde -> NADP + L-Homoserine  (cytosol)
   Genes: NZ_DS499541_1_90

Genes: NZ_DS499549_1_65, NZ_DS499541_1_90, NZ_DS499547_1_94